Path2Models BMID000000141363: Tetracycline biosynthesis
Organism: Rubrivivax gelatinosus (strain NBRC 100245 / IL144)
1 reaction and 4 genes.
The model assigns no subsystems; reactions are grouped by the KEGG pathway of their KEGG reaction, so a group may be only a fragment of its pathway. Arrows are two-way because the pipeline did not curate directions.

1. Acetyl-CoA:carbon-dioxide ligase (ADP-forming), EC 6.4.1.2
   H(+) + malonyl-CoA(5-) + ADP + phosphate <=> acetyl-CoA(4-) + ATP + bicarbonate  (intracellular)
   Genes: RGE_12560 or RGE_31620 or RGE_42250 or RGE_42260